One subsystem of AGORA2 Enterococcus faecium 1231502, a genome-scale metabolic model of Enterococcus faecium 1231502, version 2.01: 28 reactions and 42 genes.

1. arabinose-5-phosphate isomerase, EC 5.3.1.13
   D-ribulose 5-phosphate(2-) ⇌ D-Arabinose 5-phosphate  (cytosol)
   Genes: EFQG_RS09795
   MetaNetX MNXR300

2. D-Arabinonate hydro-lyase
   D-Arabinonate ⇌ 2-Dehydro-3-deoxy-D-xylonate + Water  (cytosol)
   Genes: WP_002287570.1

3. L-arabinitol:NADP oxidoreductase, EC 1.1.1.21
   L-arabinitol + Nicotinamide adenine dinucleotide phosphate ⇌ L-arabinose + proton + Nicotinamide adenine dinucleotide phosphate - reduced  (cytosol)
   Genes: EFQG_RS08400
   MetaNetX MNXR757

4. L-arabinose isomerase, EC 5.3.1.4
   L-arabinose ⇌ L-Ribulose  (cytosol)
   Genes: (araA or EFQG_RS13445) or (EFQG_RS13520 or WP_002305665.1 or manA or EFQG_RS17455)
   MetaNetX MNXR5440

5. altronate hydrolase, EC 4.2.1.7
   D-Altronate → 2-Dehydro-3-deoxy-D-gluconate + Water  (cytosol)
   Genes: E6A31_RS12030
   MetaNetX MNXR686

6. 2-dehydro-3-deoxygluconokinase, EC 2.7.1.178, 2.7.1.45
   2-Dehydro-3-deoxy-D-gluconate + ATP → 2-Dehydro-3-deoxy-D-gluconate 6-phosphate + ADP + proton  (cytosol)
   Genes: EFQG_RS09790 or EFQG_RS08440

7. 2-deoxy-D-gluconate 3-dehydrogenase
   2-Dehydro-3-deoxy-D-gluconate + Nicotinamide adenine dinucleotide ⇌ 2,5-Diketo-3-deoxy-D-gluconate + proton + Nicotinamide adenine dinucleotide - reduced  (cytosol)
   Genes: EFQG_RS09800

8. beta-D-Glucuronoside glucuronosohydrolase
   beta-D-Glucuronide + Water ⇌ D-glucuronate + alcohol  (cytosol)
   Genes: EFQG_RS19750

9. beta-D-glucuronoside glucuronosohydrolase
   Luteolin 7-O-[beta-D-glucuronosyl-(1->2)-beta-D-glucuronide]-4-O-beta-D- glucuronide + Water ⇌ D-glucuronate + Luteolin 7-O-beta-D-diglucuronide  (cytosol)
   Genes: EFQG_RS19750

10. glucuronate isomerase (D-glucuronate), EC 5.3.1.12
   D-glucuronate ⇌ D-Fructuronate  (cytosol)
   Genes: EFQG_RS18660 or uxaC
   MetaNetX MNXR2849

11. Mannonate oxidoreductase, EC 1.1.1.57
   D-Mannonate + Nicotinamide adenine dinucleotide ⇌ D-Fructuronate + proton + Nicotinamide adenine dinucleotide - reduced  (cytosol)
   Genes: EFQG_RS06700
   MetaNetX MNXR3421

12. 2-deoxy-D-gluconate 3-dehydrogenase
   2-Deoxy-D-gluconate + Nicotinamide adenine dinucleotide ⇌ 3-Dehydro-2-deoxy-D-gluconate + proton + Nicotinamide adenine dinucleotide - reduced  (cytosol)
   Genes: EFQG_RS09800

13. GDP-L-galactose phosphorylase
   hydrogenphosphate + GDP-L-galactose ⇌ D-galactopyranose 1-phosphate + GDP + proton  (cytosol)
   Genes: WP_002294414.1

14. D-Gluconate:NAD+ 5-oxidoreductase
   D-gluconate + Nicotinamide adenine dinucleotide ⇌ 5-Dehydro-D-gluconate + proton + Nicotinamide adenine dinucleotide - reduced  (cytosol)
   Genes: WP_002294167.1

15. D-Galactono-1,4-lactone hydroxyacylhydrolase
   gamma-D-Galactonolactone + Water ⇌ D-Galactonate + proton  (cytosol)
   Genes: pth

16. ATP:D-galacturonate 1-phosphotransferase
   ATP + D-Galacturonate ⇌ ADP + D-Galacturonate 1-phosphate  (cytosol)
   Genes: udk

17. glucuronate isomerase (D-galacturonate), EC 5.3.1.12
   D-Galacturonate ⇌ D-Tagaturonate  (cytosol)
   Genes: EFQG_RS18660 or uxaC
   MetaNetX MNXR84894

18. tagaturonate reductase, EC 1.1.1.58
   D-Altronate + Nicotinamide adenine dinucleotide ⇌ proton + Nicotinamide adenine dinucleotide - reduced + D-Tagaturonate  (cytosol)
   Genes: EFQG_RS18670
   MetaNetX MNXR4977

19. lacaldehyde reductase (R-propane-1,2-diol forming), EC 1.1.1.77
   proton + (R)-lactaldehyde + Nicotinamide adenine dinucleotide - reduced ⇌ (R)-propane-1,2-diol + Nicotinamide adenine dinucleotide  (cytosol)
   Genes: EFQG_RS09775 or WP_002294171.1
   MetaNetX MNXR30684

20. D-mannonate hydrolyase, EC 4.2.1.8
   D-Mannonate → 2-Dehydro-3-deoxy-D-gluconate + Water  (cytosol)
   Genes: uxuA or EFQG_RS06705
   MetaNetX MNXR3617

21. L-ribulose-5-phosphate 3-epimerase, EC 5.1.3.22, 5.-.-.-
   L-Ribulose 5-phosphate ⇌ L-Xylulose 5-phosphate  (cytosol)
   Genes: 565657.5.1571_38.peg or 565657.5.2723_38.peg
   MetaNetX MNXR5347

22. L-ribulose-phosphate 4-epimerase, EC 5.1.3.4
   L-Ribulose 5-phosphate ⇌ D-xylulose 5-phosphate(2-)  (cytosol)
   Genes: EFQG_RS20410 or E6A31_RS10670 or EFQG_RS13440 or EFQG_RS08540
   MetaNetX MNXR4588

23. Rhamnulokinase, EC 2.7.1.5
   ATP + L-xylulose ⇌ ADP + proton + L-Xylulose 1-phosphate  (cytosol)
   Genes: EFQG_RS09755 or WP_002288250.1
   MetaNetX MNXR73818

24. UDP galactose:undecaprenyl-phosphate galactose phosphotransferase
   Undecaprenyl phosphate + UDP-D-galactose(2-) ⇌ alpha-D-Galactosyl-diphosphoundecaprenol + UMP  (cytosol)
   Genes: EFQG_RS16980 or EFQG_RS16085

25. UDP-L-arabinose 4-epimerase
   UDP-L-arabinose ⇌ UDP-alpha-D-xylose(2-)  (cytosol)
   Genes: E6A31_RS06845 or WP_002289253.1

26. UDP-glucose 4,6-hydro-lyase (UDP-4-dehydro-6-deoxy-D-glucose-forming)
   UDPglucose ⇌ Water + UDP-4-dehydro-6-deoxy-D-glucose  (cytosol)
   Genes: uxuA or EFQG_RS06705

27. UDPglucoseNAD+ oxidoreductase, EC 1.1.1.22
   Water + 2 Nicotinamide adenine dinucleotide + UDPglucose ⇌ 3 proton + 2 Nicotinamide adenine dinucleotide - reduced + UDP-D-glucuronate  (cytosol)
   Genes: WP_002305610.1 or EFQG_RS16090
   MetaNetX MNXR70030

28. xylose isomerase, EC 5.3.1.5
   aldehydo-D-xylose ⇌ D-xylulose  (cytosol)
   Genes: E6A31_RS08105 or EFQG_RS18155
   MetaNetX MNXR93714

Genes: EFQG_RS09795, WP_002287570.1, EFQG_RS08400, E6A31_RS12030, araA, EFQG_RS13445, EFQG_RS13520, WP_002305665.1, manA, EFQG_RS17455, EFQG_RS19750, EFQG_RS09790, EFQG_RS08440, EFQG_RS09800, WP_002294414.1, WP_002294167.1, pth, udk, EFQG_RS18660, uxaC, EFQG_RS09775, WP_002294171.1, EFQG_RS06700, uxuA, EFQG_RS06705, 565657.5.1571_38.peg, 565657.5.2723_38.peg, EFQG_RS20410, E6A31_RS10670, EFQG_RS13440, EFQG_RS08540, EFQG_RS09755, WP_002288250.1, EFQG_RS18670, EFQG_RS16980, EFQG_RS16085, E6A31_RS06845, WP_002289253.1, WP_002305610.1, EFQG_RS16090, E6A31_RS08105, EFQG_RS18155

Subsystem: Pentose and glucuronate interconversions